One subsystem of AGORA2 Cutibacterium acnes HL005PA4, a genome-scale metabolic model of Cutibacterium acnes HL005PA4, version 2.01: 117 reactions and 10 genes.

- 2-methylpropionyl-ACP,isobutyryl-ACP + proton + Malonyl-[acyl-carrier protein] → 4-methyl-3-oxo-pentanoyl-ACP + acyl carrier protein + Carbon dioxide in the cytosol. 2-methylpropionyl-ACPmalonyl-[acyl-carrier-protein] C-acyltransferase (decarboxylating) (EC 2.3.1.41), encoded by HMPREF9597_RS04715 and HMPREF9597_RS04705. MetaNetX MNXR47568.
- 4-methyl-3-oxo-pentanoyl-ACP + proton + Nicotinamide adenine dinucleotide phosphate - reduced ⇌ 4-methyl-3-hydroxy-pentanoyl-ACP + Nicotinamide adenine dinucleotide phosphate in the cytosol. 4-methyl-3-oxo-pentanoyl-ACPNADP+ oxidoreductase (EC 1.1.1.100), encoded by HMPREF9597_RS08170 or HMPREF9597_RS01870 or HMPREF9597_RS00705. MetaNetX MNXR27684.
- 3-methylbutanoyl-ACP,isovaleryl-ACP + proton + Malonyl-[acyl-carrier protein] → 5-methyl-3-oxo-hexanoyl-ACP + acyl carrier protein + Carbon dioxide in the cytosol. 3-methylbutanoyl-ACPmalonyl-[acyl-carrier-protein] C-acyltransferase (decarboxylating) (EC 2.3.1.41), encoded by HMPREF9597_RS04715 and HMPREF9597_RS04705. MetaNetX MNXR47561.
- 5-methyl-3-oxo-hexanoyl-ACP + proton + Nicotinamide adenine dinucleotide phosphate - reduced ⇌ 5-methyl-3-hydroxy-hexanoyl-ACP + Nicotinamide adenine dinucleotide phosphate in the cytosol. 5-methyl-3-oxo-hexanoyl-ACPNADP+ oxidoreductase (EC 1.1.1.100), encoded by HMPREF9597_RS08170 or HMPREF9597_RS01870 or HMPREF9597_RS00705. MetaNetX MNXR27659.
- 5-methyl-3-hydroxy-hexanoyl-ACP → 5-methyl-trans-hex-2-enoyl-ACP + Water in the cytosol. 5-methyl-3-hydroxy-hexanoyl-ACP hydro-lyase (EC 4.2.1.59), no gene assigned. MetaNetX MNXR27660.
- 5-methyl-trans-hex-2-enoyl-ACP + proton + Nicotinamide adenine dinucleotide - reduced → 5-methyl-hexanoyl-ACP + Nicotinamide adenine dinucleotide in the cytosol. 5-methyl-trans-hex-2-enoyl-ACPNAD+ oxidoreductase (A-specific) (EC 1.3.1.9), encoded by HMPREF9597_RS01865. MetaNetX MNXR27713.
- 5-methyl-hexanoyl-ACP + proton + Malonyl-[acyl-carrier protein] → 7-methyl-3-oxo-octanoyl-ACP + acyl carrier protein + Carbon dioxide in the cytosol. 5-methyl-hexanoyl-ACPmalonyl-[acyl-carrier-protein] C-acyltransferase (decarboxylating) (EC 2.3.1.41), encoded by HMPREF9597_RS04705 and HMPREF9597_RS04715. MetaNetX MNXR47562.
- 7-methyl-3-oxo-octanoyl-ACP + proton + Nicotinamide adenine dinucleotide phosphate - reduced ⇌ 7-methyl-3-hydroxy-octanoyl-ACP + Nicotinamide adenine dinucleotide phosphate in the cytosol. 7-methyl-3-oxo-octanoyl-ACPNADP+ oxidoreductase (EC 1.1.1.100), encoded by HMPREF9597_RS08170 or HMPREF9597_RS00705 or HMPREF9597_RS01870. MetaNetX MNXR27663.
- 7-methyl-3-hydroxy-octanoyl-ACP → 7-methyl-trans-oct-2-enoyl-ACP + Water in the cytosol. 7-methyl-3-hydroxy-octanoyl-ACP hydro-lyase (EC 4.2.1.59), no gene assigned. MetaNetX MNXR27664.
- 7-methyl-trans-oct-2-enoyl-ACP + proton + Nicotinamide adenine dinucleotide - reduced → 7-methyl-octanoyl-ACP + Nicotinamide adenine dinucleotide in the cytosol. 7-methyl-trans-oct-2-enoyl-ACPNAD+ oxidoreductase (A-specific) (EC 1.3.1.9), encoded by HMPREF9597_RS01865. MetaNetX MNXR27714.
- 7-methyl-octanoyl-ACP + proton + Malonyl-[acyl-carrier protein] → 9-methyl-3-oxo-decanoyl-ACP + acyl carrier protein + Carbon dioxide in the cytosol. 7-methyl-octanoyl-ACPmalonyl-[acyl-carrier-protein] C-acyltransferase (decarboxylating) (EC 2.3.1.41), encoded by HMPREF9597_RS04705 and HMPREF9597_RS04715. MetaNetX MNXR47563.
- 9-methyl-3-oxo-decanoyl-ACP + proton + Nicotinamide adenine dinucleotide phosphate - reduced ⇌ 9-methyl-3-hydroxy-decanoyl-ACP + Nicotinamide adenine dinucleotide phosphate in the cytosol. 9-methyl-3-oxo-decanoyl-ACPNADP+ oxidoreductase (EC 1.1.1.100), encoded by HMPREF9597_RS08170 or HMPREF9597_RS01870 or HMPREF9597_RS00705. MetaNetX MNXR27667.
- 9-methyl-3-hydroxy-decanoyl-ACP → 9-methyl-trans-dec-2-enoyl-ACP + Water in the cytosol. 9-methyl-3-hydroxy-decanoyl-ACP hydro-lyase (EC 4.2.1.59), no gene assigned. MetaNetX MNXR27668.
- 9-methyl-trans-dec-2-enoyl-ACP + proton + Nicotinamide adenine dinucleotide - reduced → 9-methyl-decanoyl-ACP + Nicotinamide adenine dinucleotide in the cytosol. 9-methyl-trans-dec-2-enoyl-ACPNAD+ oxidoreductase (A-specific) (EC 1.3.1.9), encoded by HMPREF9597_RS01865. MetaNetX MNXR27715.
- 9-methyl-decanoyl-ACP + proton + Malonyl-[acyl-carrier protein] → 11-methyl-3-oxo-dodecanoyl-ACP + acyl carrier protein + Carbon dioxide in the cytosol. 9-methyl-decanoyl-ACPmalonyl-[acyl-carrier-protein] C-acyltransferase (decarboxylating) (EC 2.3.1.41), encoded by HMPREF9597_RS04715 and HMPREF9597_RS04705. MetaNetX MNXR47564.
- 11-methyl-3-oxo-dodecanoyl-ACP + proton + Nicotinamide adenine dinucleotide phosphate - reduced ⇌ 11-methyl-3-hydroxy-dodecanoyl-ACP + Nicotinamide adenine dinucleotide phosphate in the cytosol. 11-methyl-3-oxo-dodecanoyl-ACPNADP+ oxidoreductase (EC 1.1.1.100), encoded by HMPREF9597_RS08170 or HMPREF9597_RS00705 or HMPREF9597_RS01870. MetaNetX MNXR27671.
- 11-methyl-3-hydroxy-dodecanoyl-ACP → 11-methyl-trans-dodec-2-enoyl-ACP + Water in the cytosol. 11-methyl-3-hydroxy-dodecanoyl-ACP hydro-lyase (EC 4.2.1.59), no gene assigned. MetaNetX MNXR27672.
- 11-methyl-trans-dodec-2-enoyl-ACP + proton + Nicotinamide adenine dinucleotide - reduced → 11-methyl-dodecanoyl-ACP + Nicotinamide adenine dinucleotide in the cytosol. 11-methyl-trans-dodec-2-enoyl-ACPNAD+ oxidoreductase (A-specific) (EC 1.3.1.9), encoded by HMPREF9597_RS01865. MetaNetX MNXR27716.
- 11-methyl-dodecanoyl-ACP + proton + Malonyl-[acyl-carrier protein] → 13-methyl-3-oxo-tetra-decanoyl-ACP + acyl carrier protein + Carbon dioxide in the cytosol. 11-methyl-dodecanoyl-ACPmalonyl-[acyl-carrier-protein] C-acyltransferase (decarboxylating) (EC 2.3.1.41), encoded by HMPREF9597_RS04705 and HMPREF9597_RS04715. MetaNetX MNXR47565.
- 13-methyl-3-oxo-tetra-decanoyl-ACP + proton + Nicotinamide adenine dinucleotide phosphate - reduced ⇌ 13-methyl-3-hydroxy-tetra-decanoyl-ACP + Nicotinamide adenine dinucleotide phosphate in the cytosol. 13-methyl-3-oxo-tetra-decanoyl-ACPNADP+ oxidoreductase (EC 1.1.1.100), encoded by HMPREF9597_RS08170 or HMPREF9597_RS01870 or HMPREF9597_RS00705. MetaNetX MNXR27675.
- 13-methyl-3-hydroxy-tetra-decanoyl-ACP → 13-methyl-trans-tetra-dec-2-enoyl-ACP + Water in the cytosol. 13-methyl-3-hydroxy-tetra-decanoyl-ACP hydro-lyase (EC 4.2.1.59), no gene assigned. MetaNetX MNXR27676.
- 13-methyl-trans-tetra-dec-2-enoyl-ACP + proton + Nicotinamide adenine dinucleotide - reduced → 13-methyl-tetra-decanoyl-ACP + Nicotinamide adenine dinucleotide in the cytosol. 13-methyl-trans-tetra-dec-2-enoyl-ACPNAD+ oxidoreductase (A-specific) (EC 1.3.1.9), encoded by HMPREF9597_RS01865. MetaNetX MNXR27717.
- 13-methyl-tetra-decanoyl-ACP + proton + Malonyl-[acyl-carrier protein] → 15-methyl-3-oxo-hexa-decanoyl-ACP + acyl carrier protein + Carbon dioxide in the cytosol. 13-methyl-tetra-decanoyl-ACPmalonyl-[acyl-carrier-protein] C-acyltransferase (decarboxylating) (EC 2.3.1.41), encoded by HMPREF9597_RS04715 and HMPREF9597_RS04705. MetaNetX MNXR47566.
- 15-methyl-3-oxo-hexa-decanoyl-ACP + proton + Nicotinamide adenine dinucleotide phosphate - reduced ⇌ 15-methyl-3-hydroxy-hexa-decanoyl-ACP + Nicotinamide adenine dinucleotide phosphate in the cytosol. 15-methyl-3-oxo-hexa-decanoyl-ACPNADP+ oxidoreductase (EC 1.1.1.100), encoded by HMPREF9597_RS08170 or HMPREF9597_RS01870 or HMPREF9597_RS00705. MetaNetX MNXR27679.
- 15-methyl-3-hydroxy-hexa-decanoyl-ACP → 15-methyl-trans-hexa-dec-2-enoyl-ACP + Water in the cytosol. 15-methyl-3-hydroxy-hexa-decanoyl-ACP hydro-lyase (EC 4.2.1.59), no gene assigned. MetaNetX MNXR27680.
- 15-methyl-trans-hexa-dec-2-enoyl-ACP + proton + Nicotinamide adenine dinucleotide - reduced → 15-methyl-hexa-decanoyl-ACP + Nicotinamide adenine dinucleotide in the cytosol. 15-methyl-trans-hexa-dec-2-enoyl-ACPNAD+ oxidoreductase (A-specific) (EC 1.3.1.9), encoded by HMPREF9597_RS01865. MetaNetX MNXR27718.
- 2-methylbutanoyl-ACP,2-methylbutyryl-ACP + proton + Malonyl-[acyl-carrier protein] → 4-methyl-3-oxo-hexanoyl-ACP + acyl carrier protein + Carbon dioxide in the cytosol. 4-methyl-3-oxo-hexanoyl-ACPmalonyl-[acyl-carrier-protein] C-acyltransferase (decarboxylating) (EC 2.3.1.41), encoded by HMPREF9597_RS04715 and HMPREF9597_RS04705. MetaNetX MNXR47554.
- 4-methyl-3-oxo-hexanoyl-ACP + proton + Nicotinamide adenine dinucleotide phosphate - reduced ⇌ 4-methyl-3-hydroxy-hexanoyl-ACP + Nicotinamide adenine dinucleotide phosphate in the cytosol. 4-methyl-3-oxo-hexanoyl-ACPNADP+ oxidoreductase (EC 1.1.1.100), encoded by HMPREF9597_RS08170 or HMPREF9597_RS00705 or HMPREF9597_RS01870. MetaNetX MNXR27634.
- 4-methyl-3-hydroxy-hexanoyl-ACP → 4-methyl-trans-hex-2-enoyl-ACP + Water in the cytosol. 4-methyl-3-hydroxy-hexanoyl-ACP hydro-lyase (EC 4.2.1.59), no gene assigned. MetaNetX MNXR27635.
- 4-methyl-trans-hex-2-enoyl-ACP + proton + Nicotinamide adenine dinucleotide - reduced → 4-methyl-hexanoyl-ACP + Nicotinamide adenine dinucleotide in the cytosol. 4-methyl-trans-hex-2-enoyl-ACPNAD+ oxidoreductase (A-specific) (EC 1.3.1.9), encoded by HMPREF9597_RS01865. MetaNetX MNXR27707.
- 4-methyl-hexanoyl-ACP + proton + Malonyl-[acyl-carrier protein] → 6-methyl-3-oxo-octanoyl-ACP + acyl carrier protein + Carbon dioxide in the cytosol. 4-methyl-hexanoyl-ACPmalonyl-[acyl-carrier-protein] C-acyltransferase (decarboxylating) (EC 2.3.1.41), encoded by HMPREF9597_RS04715 and HMPREF9597_RS04705. MetaNetX MNXR47555.
- 6-methyl-3-oxo-octanoyl-ACP + proton + Nicotinamide adenine dinucleotide phosphate - reduced ⇌ 6-methyl-3-hydroxy-octanoyl-ACP + Nicotinamide adenine dinucleotide phosphate in the cytosol. 6-methyl-3-oxo-octanoyl-ACPNADP+ oxidoreductase (EC 1.1.1.100), encoded by HMPREF9597_RS08170 or HMPREF9597_RS00705 or HMPREF9597_RS01870. MetaNetX MNXR27638.
- 6-methyl-3-hydroxy-octanoyl-ACP → 6-methyl-trans-oct-2-enoyl-ACP + Water in the cytosol. 6-methyl-3-hydroxy-octanoyl-ACP hydro-lyase (EC 4.2.1.59), no gene assigned. MetaNetX MNXR27639.
- 6-methyl-trans-oct-2-enoyl-ACP + proton + Nicotinamide adenine dinucleotide - reduced → 6-methyl-octanoyl-ACP + Nicotinamide adenine dinucleotide in the cytosol. 6-methyl-trans-oct-2-enoyl-ACPNAD+ oxidoreductase (A-specific) (EC 1.3.1.9), encoded by HMPREF9597_RS01865. MetaNetX MNXR27708.
- 6-methyl-octanoyl-ACP + proton + Malonyl-[acyl-carrier protein] → 8-methyl-3-oxo-decanoyl-ACP + acyl carrier protein + Carbon dioxide in the cytosol. 6-methyl-octanoyl-ACPmalonyl-[acyl-carrier-protein] C-acyltransferase (decarboxylating) (EC 2.3.1.41), encoded by HMPREF9597_RS04715 and HMPREF9597_RS04705. MetaNetX MNXR47556.
- 8-methyl-3-oxo-decanoyl-ACP + proton + Nicotinamide adenine dinucleotide phosphate - reduced ⇌ 8-methyl-3-hydroxy-decanoyl-ACP + Nicotinamide adenine dinucleotide phosphate in the cytosol. 8-methyl-3-oxo-decanoyl-ACPNADP+ oxidoreductase (EC 1.1.1.100), encoded by HMPREF9597_RS01870 or HMPREF9597_RS00705 or HMPREF9597_RS08170. MetaNetX MNXR27642.
- 8-methyl-3-hydroxy-decanoyl-ACP → 8-methyl-trans-dec-2-enoyl-ACP + Water in the cytosol. 8-methyl-3-hydroxy-decanoyl-ACP hydro-lyase (EC 4.2.1.59), no gene assigned. MetaNetX MNXR27643.
- 8-methyl-trans-dec-2-enoyl-ACP + proton + Nicotinamide adenine dinucleotide - reduced → 8-methyl-decanoyl-ACP + Nicotinamide adenine dinucleotide in the cytosol. 8-methyl-trans-dec-2-enoyl-ACPNAD+ oxidoreductase (A-specific) (EC 1.3.1.9), encoded by HMPREF9597_RS01865. MetaNetX MNXR27709.
- 8-methyl-decanoyl-ACP + proton + Malonyl-[acyl-carrier protein] → 10-methyl-3-oxo-dodecanoyl-ACP + acyl carrier protein + Carbon dioxide in the cytosol. 8-methyl-decanoyl-ACPmalonyl-[acyl-carrier-protein] C-acyltransferase (decarboxylating) (EC 2.3.1.41), encoded by HMPREF9597_RS04715 and HMPREF9597_RS04705. MetaNetX MNXR47557.
- 10-methyl-3-oxo-dodecanoyl-ACP + proton + Nicotinamide adenine dinucleotide phosphate - reduced ⇌ 10-methyl-3-hydroxy-dodecanoyl-ACP + Nicotinamide adenine dinucleotide phosphate in the cytosol. 10-methyl-3-oxo-dodecanoyl-ACPNADP+ oxidoreductase (EC 1.1.1.100), encoded by HMPREF9597_RS01870 or HMPREF9597_RS00705 or HMPREF9597_RS08170. MetaNetX MNXR27646.
- 10-methyl-3-hydroxy-dodecanoyl-ACP → 10-methyl-trans-dodec-2-enoyl-ACP + Water in the cytosol. 10-methyl-3-hydroxy-dodecanoyl-ACP hydro-lyase (EC 4.2.1.59), no gene assigned. MetaNetX MNXR27647.
- 10-methyl-trans-dodec-2-enoyl-ACP + proton + Nicotinamide adenine dinucleotide - reduced → 10-methyl-dodecanoyl-ACP + Nicotinamide adenine dinucleotide in the cytosol. 10-methyl-trans-dodec-2-enoyl-ACPNAD+ oxidoreductase (A-specific) (EC 1.3.1.9), encoded by HMPREF9597_RS01865. MetaNetX MNXR27710.
- 10-methyl-dodecanoyl-ACP + proton + Malonyl-[acyl-carrier protein] → 12-methyl-3-oxo-tetra-decanoyl-ACP + acyl carrier protein + Carbon dioxide in the cytosol. 10-methyl-dodecanoyl-ACPmalonyl-[acyl-carrier-protein] C-acyltransferase (decarboxylating) (EC 2.3.1.41), encoded by HMPREF9597_RS04705 and HMPREF9597_RS04715. MetaNetX MNXR47558.
- 12-methyl-3-oxo-tetra-decanoyl-ACP + proton + Nicotinamide adenine dinucleotide phosphate - reduced ⇌ 12-methyl-3-hydroxy-tetra-decanoyl-ACP + Nicotinamide adenine dinucleotide phosphate in the cytosol. 12-methyl-3-oxo-tetra-decanoyl-ACPNADP+ oxidoreductase (EC 1.1.1.100), encoded by HMPREF9597_RS08170 or HMPREF9597_RS01870 or HMPREF9597_RS00705. MetaNetX MNXR27650.
- 12-methyl-3-hydroxy-tetra-decanoyl-ACP → 12-methyl-trans-tetra-dec-2-enoyl-ACP + Water in the cytosol. 12-methyl-3-hydroxy-tetra-decanoyl-ACP hydro-lyase (EC 4.2.1.59), no gene assigned. MetaNetX MNXR27651.
- 12-methyl-trans-tetra-dec-2-enoyl-ACP + proton + Nicotinamide adenine dinucleotide - reduced → 12-methyl-tetra-decanoyl-ACP + Nicotinamide adenine dinucleotide in the cytosol. 12-methyl-trans-tetra-dec-2-enoyl-ACPNAD+ oxidoreductase (A-specific) (EC 1.3.1.9), encoded by HMPREF9597_RS01865. MetaNetX MNXR27711.
- 12-methyl-tetra-decanoyl-ACP + proton + Malonyl-[acyl-carrier protein] → 14-methyl-3-oxo-hexa-decanoyl-ACP + acyl carrier protein + Carbon dioxide in the cytosol. 12-methyl-tetra-decanoyl-ACPmalonyl-[acyl-carrier-protein] C-acyltransferase (decarboxylating) (EC 2.3.1.41), encoded by HMPREF9597_RS04705 and HMPREF9597_RS04715. MetaNetX MNXR47559.
- 14-methyl-3-oxo-hexa-decanoyl-ACP + proton + Nicotinamide adenine dinucleotide phosphate - reduced ⇌ 14-methyl-3-hydroxy-hexa-decanoyl-ACP + Nicotinamide adenine dinucleotide phosphate in the cytosol. 14-methyl-3-oxo-hexa-decanoyl-ACPNADP+ oxidoreductase (EC 1.1.1.100), encoded by HMPREF9597_RS01870 or HMPREF9597_RS00705 or HMPREF9597_RS08170. MetaNetX MNXR27654.
- 14-methyl-3-hydroxy-hexa-decanoyl-ACP → 14-methyl-trans-hexa-dec-2-enoyl-ACP + Water in the cytosol. 14-methyl-3-hydroxy-hexa-decanoyl-ACP hydro-lyase (EC 4.2.1.59), no gene assigned. MetaNetX MNXR27655.
- 14-methyl-trans-hexa-dec-2-enoyl-ACP + proton + Nicotinamide adenine dinucleotide - reduced → 14-methyl-hexa-decanoyl-ACP + Nicotinamide adenine dinucleotide in the cytosol. 14-methyl-trans-hexa-dec-2-enoyl-ACPNAD+ oxidoreductase (A-specific) (EC 1.3.1.9), encoded by HMPREF9597_RS01865. MetaNetX MNXR27712.
- 10-methyl-trans-undec-2-enoyl-ACP + proton + Nicotinamide adenine dinucleotide - reduced → 10-methyl-undecanoyl-ACP + Nicotinamide adenine dinucleotide in the cytosol. 10-methyl-trans-undec-2-enoyl-ACPNAD+ oxidoreductase (A-specific) (EC 1.3.1.9), encoded by HMPREF9597_RS01865. MetaNetX MNXR27722.
- 10-methyl-undecanoyl-ACP + proton + Malonyl-[acyl-carrier protein] → 12-methyl-3-oxo-tridecanoyl-ACP + acyl carrier protein + Carbon dioxide in the cytosol. 10-methyl-undecanoyl-ACPmalonyl-[acyl-carrier-protein] C-acyltransferase (decarboxylating) (EC 2.3.1.41), encoded by HMPREF9597_RS04705 and HMPREF9597_RS04715. MetaNetX MNXR47572.
- 12-methyl-3-oxo-tridecanoyl-ACP + proton + Nicotinamide adenine dinucleotide phosphate - reduced ⇌ 12-methyl-3-hydroxy-tridecanoyl-ACP + Nicotinamide adenine dinucleotide phosphate in the cytosol. 12-methyl-3-oxo-tridecanoyl-ACPNADP+ oxidoreductase (EC 1.1.1.100), encoded by HMPREF9597_RS00705 or HMPREF9597_RS01870 or HMPREF9597_RS08170. MetaNetX MNXR27700.
- 12-methyl-trans-tridec-2-enoyl-ACP + proton + Nicotinamide adenine dinucleotide - reduced → 12-methyl-tridecanoyl-ACP + Nicotinamide adenine dinucleotide in the cytosol. 12-methyl-trans-tridec-2-enoyl-ACPNAD+ oxidoreductase (A-specific) (EC 1.3.1.9), encoded by HMPREF9597_RS01865. MetaNetX MNXR27723.
- 12-methyl-tridecanoyl-ACP + proton + Malonyl-[acyl-carrier protein] → 14-methyl-3-oxo-pentadecanoyl-ACP + acyl carrier protein + Carbon dioxide in the cytosol. 12-methyl-tridecanoyl-ACPmalonyl-[acyl-carrier-protein] C-acyltransferase (decarboxylating) (EC 2.3.1.41), encoded by HMPREF9597_RS04715 and HMPREF9597_RS04705. MetaNetX MNXR47573.
- 14-methyl-3-oxo-pentadecanoyl-ACP + proton + Nicotinamide adenine dinucleotide phosphate - reduced ⇌ 14-methyl-3-hydroxy-pentadecanoyl-ACP + Nicotinamide adenine dinucleotide phosphate in the cytosol. 14-methyl-3-oxo-pentadecanoyl-ACPNADP+ oxidoreductase (EC 1.1.1.100), encoded by HMPREF9597_RS08170 or HMPREF9597_RS01870 or HMPREF9597_RS00705. MetaNetX MNXR27704.
- 14-methyl-trans-pentadec-2-enoyl-ACP + proton + Nicotinamide adenine dinucleotide - reduced → 14-methyl-pentadecanoyl-ACP + Nicotinamide adenine dinucleotide in the cytosol. 14-methyl-trans-pentadec-2-enoyl-ACPNAD+ oxidoreductase (A-specific) (EC 1.3.1.9), encoded by HMPREF9597_RS01865. MetaNetX MNXR27724.
- 4-methyl-trans-pent-2-enoyl-ACP + proton + Nicotinamide adenine dinucleotide - reduced → 4-methyl-pentanoyl-ACP + Nicotinamide adenine dinucleotide in the cytosol. 4-methyl-trans-pent-2-enoyl-ACPNAD+ oxidoreductase (A-specific) (EC 1.3.1.9), encoded by HMPREF9597_RS01865. MetaNetX MNXR27719.
- 4-methyl-pentanoyl-ACP + proton + Malonyl-[acyl-carrier protein] → 6-methyl-3-oxo-heptanoyl-ACP + acyl carrier protein + Carbon dioxide in the cytosol. 4-methyl-pentanoyl-ACPmalonyl-[acyl-carrier-protein] C-acyltransferase (decarboxylating) (EC 2.3.1.41), encoded by HMPREF9597_RS04705 and HMPREF9597_RS04715. MetaNetX MNXR47569.
- 6-methyl-3-oxo-heptanoyl-ACP + proton + Nicotinamide adenine dinucleotide phosphate - reduced ⇌ 6-methyl-3-hydroxy-heptanoyl-ACP + Nicotinamide adenine dinucleotide phosphate in the cytosol. 6-methyl-3-oxo-heptanoyl-ACPNADP+ oxidoreductase (EC 1.1.1.100), encoded by HMPREF9597_RS01870 or HMPREF9597_RS00705 or HMPREF9597_RS08170. MetaNetX MNXR27688.
- 6-methyl-trans-hept-2-enoyl-ACP + proton + Nicotinamide adenine dinucleotide - reduced → 6-methyl-heptanoyl-ACP + Nicotinamide adenine dinucleotide in the cytosol. 6-methyl-trans-hept-2-enoyl-ACPNAD+ oxidoreductase (A-specific) (EC 1.3.1.9), encoded by HMPREF9597_RS01865. MetaNetX MNXR27720.
- 6-methyl-heptanoyl-ACP + proton + Malonyl-[acyl-carrier protein] → 8-methyl-3-oxo-nonanoyl-ACP + acyl carrier protein + Carbon dioxide in the cytosol. 6-methyl-heptanoyl-ACPmalonyl-[acyl-carrier-protein] C-acyltransferase (decarboxylating) (EC 2.3.1.41), encoded by HMPREF9597_RS04705 and HMPREF9597_RS04715. MetaNetX MNXR47570.
- 8-methyl-3-oxo-nonanoyl-ACP + proton + Nicotinamide adenine dinucleotide phosphate - reduced ⇌ 8-methyl-3-hydroxy-nonanoyl-ACP + Nicotinamide adenine dinucleotide phosphate in the cytosol. 8-methyl-3-oxo-nonanoyl-ACPNADP+ oxidoreductase (EC 1.1.1.100), encoded by HMPREF9597_RS08170 or HMPREF9597_RS01870 or HMPREF9597_RS00705. MetaNetX MNXR27692.
- 8-methyl-trans-non-2-enoyl-ACP + proton + Nicotinamide adenine dinucleotide - reduced → 8-methyl-nonanoyl-ACP + Nicotinamide adenine dinucleotide in the cytosol. 8-methyl-trans-non-2-enoyl-ACPNAD+ oxidoreductase (A-specific) (EC 1.3.1.9), encoded by HMPREF9597_RS01865. MetaNetX MNXR27721.
- 8-methyl-nonanoyl-ACP + proton + Malonyl-[acyl-carrier protein] → 10-methyl-3-oxo-undecanoyl-ACP + acyl carrier protein + Carbon dioxide in the cytosol. 8-methyl-nonanoyl-ACPmalonyl-[acyl-carrier-protein] C-acyltransferase (decarboxylating) (EC 2.3.1.41), encoded by HMPREF9597_RS04705 and HMPREF9597_RS04715. MetaNetX MNXR47571.
- 10-methyl-3-oxo-undecanoyl-ACP + proton + Nicotinamide adenine dinucleotide phosphate - reduced ⇌ 10-methyl-3-hydroxy-undecanoyl-ACP + Nicotinamide adenine dinucleotide phosphate in the cytosol. 10-methyl-3-oxo-undecanoyl-ACPNADP+ oxidoreductase (EC 1.1.1.100), encoded by HMPREF9597_RS01870 or HMPREF9597_RS00705 or HMPREF9597_RS08170. MetaNetX MNXR27696.
- (S)-3-hydroxybutanoyl-CoA(4-) ⇌ crotonoyl-CoA(4-) + Water in the cytosol. 3-hydroxyacyl-CoA dehydratase (3-hydroxybutanoyl-CoA) (EC 4.2.1.17), encoded by WP_002515985.1. MetaNetX MNXR1863.
- 2-Methylprop-2-enoyl-CoA + Water → (S)-3-Hydroxyisobutyryl-CoA in the cytosol. 3-hydroxyacyl-CoA dehydratase (3-hydroxyisobutyryl-CoA) (EC 4.2.1.17), encoded by WP_002515985.1. MetaNetX MNXR32870.
- (S)-3-Hydroxyoctanoyl-CoA ⇌ Water + trans-Oct-2-enoyl-CoA in the cytosol. 3-hydroxyacyl-CoA dehydratase (3-hydroxyoctanoyl-CoA) (EC 4.2.1.17), encoded by WP_002515985.1. MetaNetX MNXR1867.
- (S)-3-Hydroxydecanoyl-CoA ⇌ trans-Dec-2-enoyl-CoA + Water in the cytosol. 3-hydroxyacyl-CoA dehydratase (3-hydroxydecanoyl-CoA) (EC 4.2.1.17), encoded by WP_002515985.1. MetaNetX MNXR1868.
- (S)-3-Hydroxydodecanoyl-CoA ⇌ trans-Dodec-2-enoyl-CoA + Water in the cytosol. 3-hydroxyacyl-CoA dehydratase (3-hydroxydodecanoyl-CoA) (EC 4.2.1.17), encoded by WP_002515985.1. MetaNetX MNXR1869.
- (S)-3-Hydroxytetradecanoyl-CoA ⇌ Water + trans-Tetradec-2-enoyl-CoA in the cytosol. 3-hydroxyacyl-CoA dehydratase (3-hydroxytetradecanoyl-CoA) (EC 4.2.1.17), encoded by WP_002515985.1. MetaNetX MNXR1870.
- (S)-3-Hydroxyhexadecanoyl-CoA ⇌ Water + trans-Hexadec-2-enoyl-CoA in the cytosol. 3-hydroxyacyl-CoA dehydratase (3-hydroxyhexadecanoyl-CoA) (EC 4.2.1.17), encoded by WP_002515985.1. MetaNetX MNXR1871.
- 2-methylcrotonoyl-CoA(4-) + Water ⇌ (2S,3S)-3-hydroxy-2-methylbutanoyl-CoA(4-) in the cytosol. 2-Methylprop-2-enoyl-CoA (2-Methylbut-2-enoyl-CoA) (EC 4.2.1.17), encoded by WP_002515985.1. MetaNetX MNXR1873.
- ATP + Coenzyme A + tetradecanoate (n-C14:0) → AMP + Diphosphate + Tetradecanoyl-CoA (n-C14:0CoA) in the cytosol. Fatty-Acid- Coenzyme A Ligase (Tetradecanoate) (EC 6.2.1.3), encoded by HMPREF9597_RS10715 or HMPREF9597_RS00285 or HMPREF9597_RS02200.
- ATP + Coenzyme A + Hexadecanoate (n-C16:0) → AMP + Palmitoyl-CoA (n-C16:0CoA) + Diphosphate in the cytosol. C160 Fatty Acid Activation (EC 6.2.1.3), encoded by HMPREF9597_RS10715 or HMPREF9597_RS00285 or HMPREF9597_RS02200.
- ATP + Coenzyme A + Hexadecenoate (n-C16:1) ⇌ AMP + Hexadecenoyl-CoA (n-C16:1CoA) + Diphosphate in the cytosol. Fatty-Acid- Coenzyme A Ligase (Hexadecenoate), encoded by HMPREF9597_RS02200 or HMPREF9597_RS00285 or HMPREF9597_RS10715. MetaNetX MNXR99156.
- ATP + Coenzyme A + octadecanoate (n-C18:0) → AMP + Diphosphate + Stearoyl-CoA (n-C18:0CoA) in the cytosol. C180 Fatty Acid Activation (EC 6.2.1.3), encoded by HMPREF9597_RS02200 or HMPREF9597_RS00285 or HMPREF9597_RS10715.
- ATP + Coenzyme A + octadecenoate (n-C18:1) → AMP + Octadecenoyl-CoA (n-C18:1CoA) + Diphosphate in the cytosol. C181 Fatty Acid Activation (EC 6.2.1.3), encoded by HMPREF9597_RS02200 or HMPREF9597_RS10715 or HMPREF9597_RS00285.
- ATP + Coenzyme A + Fatty acid (Anteiso-C15:0) ⇌ fa4coa,Anteiso-C15:0 CoA Anteisopentadecanoyl-CoA + AMP + Diphosphate in the cytosol. fatty-acid--CoA ligase (ANTEISO15) (EC 6.2.1.3), encoded by HMPREF9597_RS10715 or HMPREF9597_RS00285 or HMPREF9597_RS02200. MetaNetX MNXR27602.
- ATP + Coenzyme A + Fatty acid (Anteiso-C17:0) ⇌ fa12coa,Anteiso-C17:0 CoA Anteisoheptadecanoyl-CoA + AMP + Diphosphate in the cytosol. fatty-acid--CoA ligase (ANTEISO17) (EC 6.2.1.3), encoded by HMPREF9597_RS00285 or HMPREF9597_RS10715 or HMPREF9597_RS02200. MetaNetX MNXR27605.
- ATP + Coenzyme A + Fatty acid (Iso-C14:0) ⇌ AMP + fa1coa,Iso-C14:0 CoA Isotetradecanoyl-CoA + Diphosphate in the cytosol. fatty-acid--CoA ligase (ISO14) (EC 6.2.1.3), encoded by HMPREF9597_RS02200 or HMPREF9597_RS10715 or HMPREF9597_RS00285. MetaNetX MNXR27601.
- ATP + Coenzyme A + Fatty acid (Iso-C15:0) ⇌ AMP + fa3coa,Iso-C15:0 CoA Isopentadecanoyl-CoA + Diphosphate in the cytosol. fatty-acid--CoA ligase (ISO15) (EC 6.2.1.3), encoded by HMPREF9597_RS00285 or HMPREF9597_RS10715 or HMPREF9597_RS02200. MetaNetX MNXR27603.
- ATP + Coenzyme A + Fatty acid (iso-C16:0) ⇌ AMP + fa6coa,Iso-C16:0 CoA Isohexadecanoyl-CoA + Diphosphate in the cytosol. fatty-acid--CoA ligase (ISO16) (EC 6.2.1.3), encoded by HMPREF9597_RS02200 or HMPREF9597_RS00285 or HMPREF9597_RS10715. MetaNetX MNXR27604.
- ATP + Coenzyme A + Fatty acid (Iso-C17:0) ⇌ AMP + fa11coa, Iso-C17:0 CoA Isoheptadecanoyl-CoA + Diphosphate in the cytosol. fatty-acid--CoA ligase (ISO17) (EC 6.2.1.3), encoded by HMPREF9597_RS02200 or HMPREF9597_RS00285 or HMPREF9597_RS10715. MetaNetX MNXR27606.
- Acetyl-ACP + proton + Malonyl-[acyl-carrier protein] → acyl carrier protein + Acetoacetyl-ACP + Carbon dioxide in the cytosol. beta-ketoacyl-ACP synthase (EC 2.3.1.41), encoded by HMPREF9597_RS04715 and HMPREF9597_RS04705. MetaNetX MNXR83172.
- Acetoacetyl-ACP + proton + Nicotinamide adenine dinucleotide phosphate - reduced ⇌ (3R)-3-Hydroxyacyl-[acyl-carrier protein] + Nicotinamide adenine dinucleotide phosphate in the cytosol. 3-oxoacyl-[acyl-carrier-protein] reductase (n-C4:0) (EC 1.1.1.100), encoded by HMPREF9597_RS08170 or HMPREF9597_RS01870 or HMPREF9597_RS00705. MetaNetX MNXR74285.
- (3R)-3-Hydroxyacyl-[acyl-carrier protein] → But-2-enoyl-[acyl-carrier protein] + Water in the cytosol. 3-hydroxyacyl-[acyl-carrier-protein] dehydratase (n-C4:0) (EC 4.2.1.59), no gene assigned. MetaNetX MNXR71008.
- But-2-enoyl-[acyl-carrier protein] + proton + Nicotinamide adenine dinucleotide - reduced → Butyryl-ACP (n-C4:0ACP) + Nicotinamide adenine dinucleotide in the cytosol. enoyl-[acyl-carrier-protein] reductase (NADH) (n-C4:0) (EC 1.3.1.9), encoded by HMPREF9597_RS01865.
- Butyryl-ACP (n-C4:0ACP) + proton + Malonyl-[acyl-carrier protein] → 3-Oxohexanoyl-[acyl-carrier protein] + acyl carrier protein + Carbon dioxide in the cytosol. 3-oxoacyl-[acyl-carrier-protein] synthase (n-C6:0) (EC 2.3.1.41), encoded by HMPREF9597_RS04715 and HMPREF9597_RS04705. MetaNetX MNXR81385.
- 3-Oxohexanoyl-[acyl-carrier protein] + proton + Nicotinamide adenine dinucleotide phosphate - reduced ⇌ (R)-3-Hydroxyhexanoyl-[acyl-carrier protein] + Nicotinamide adenine dinucleotide phosphate in the cytosol. 3-oxoacyl-[acyl-carrier-protein] reductase (n-C6:0) (EC 1.1.1.100), encoded by HMPREF9597_RS08170 or HMPREF9597_RS00705 or HMPREF9597_RS01870. MetaNetX MNXR68190.
- (R)-3-Hydroxyhexanoyl-[acyl-carrier protein] → Water + trans-Hex-2-enoyl-[acyl-carrier protein] in the cytosol. 3-hydroxyacyl-[acyl-carrier-protein] dehydratase (n-C6:0) (EC 4.2.1.59), no gene assigned. MetaNetX MNXR68177.
- proton + Nicotinamide adenine dinucleotide - reduced + trans-Hex-2-enoyl-[acyl-carrier protein] → Hexanoyl-ACP (n-C6:0ACP) + Nicotinamide adenine dinucleotide in the cytosol. enoyl-[acyl-carrier-protein] reductase (NADH) (n-C6:0) (EC 1.3.1.9), encoded by HMPREF9597_RS01865. MetaNetX MNXR68780.
- proton + Hexanoyl-ACP (n-C6:0ACP) + Malonyl-[acyl-carrier protein] → 3-Oxooctanoyl-[acyl-carrier protein] + acyl carrier protein + Carbon dioxide in the cytosol. 3-oxoacyl-[acyl-carrier-protein] synthase (n-C8:0) (EC 2.3.1.41), encoded by HMPREF9597_RS04705 and HMPREF9597_RS04715. MetaNetX MNXR81386.
- 3-Oxooctanoyl-[acyl-carrier protein] + proton + Nicotinamide adenine dinucleotide phosphate - reduced ⇌ (R)-3-Hydroxyoctanoyl-[acyl-carrier protein] + Nicotinamide adenine dinucleotide phosphate in the cytosol. 3-oxoacyl-[acyl-carrier-protein] reductase (n-C8:0) (EC 1.1.1.100), encoded by HMPREF9597_RS08170 or HMPREF9597_RS00705 or HMPREF9597_RS01870. MetaNetX MNXR68191.
- (R)-3-Hydroxyoctanoyl-[acyl-carrier protein] → Water + trans-Oct-2-enoyl-[acyl-carrier protein] in the cytosol. 3-hydroxyacyl-[acyl-carrier-protein] dehydratase (n-C8:0) (EC 4.2.1.59), no gene assigned. MetaNetX MNXR68178.
- proton + Nicotinamide adenine dinucleotide - reduced + trans-Oct-2-enoyl-[acyl-carrier protein] → Nicotinamide adenine dinucleotide + Octanoyl-ACP (n-C8:0ACP) in the cytosol. enoyl-[acyl-carrier-protein] reductase (NADH) (n-C8:0) (EC 1.3.1.9), encoded by HMPREF9597_RS01865. MetaNetX MNXR68782.
- proton + Malonyl-[acyl-carrier protein] + Octanoyl-ACP (n-C8:0ACP) → 3-Oxodecanoyl-[acyl-carrier protein] + acyl carrier protein + Carbon dioxide in the cytosol. 3-oxoacyl-[acyl-carrier-protein] synthase (n-C10:0) (EC 2.3.1.41), encoded by HMPREF9597_RS04715 and HMPREF9597_RS04705. MetaNetX MNXR81380.
- 3-Oxodecanoyl-[acyl-carrier protein] + proton + Nicotinamide adenine dinucleotide phosphate - reduced ⇌ (R)-3-Hydroxydecanoyl-[acyl-carrier protein] + Nicotinamide adenine dinucleotide phosphate in the cytosol. 3-oxoacyl-[acyl-carrier-protein] reductase (n-C10:0) (EC 1.1.1.100), encoded by HMPREF9597_RS00705 or HMPREF9597_RS01870 or HMPREF9597_RS08170. MetaNetX MNXR68183.
- (R)-3-Hydroxydecanoyl-[acyl-carrier protein] → Water + trans-Dec-2-enoyl-[acyl-carrier protein] in the cytosol. 3-hydroxyacyl-[acyl-carrier-protein] dehydratase (n-C10:0) (EC 4.2.1.59), no gene assigned. MetaNetX MNXR68167.
- proton + Nicotinamide adenine dinucleotide - reduced + trans-Dec-2-enoyl-[acyl-carrier protein] → Decanoyl-ACP (n-C10:0ACP) + Nicotinamide adenine dinucleotide in the cytosol. enoyl-[acyl-carrier-protein] reductase (NADH) (n-C10:0) (EC 1.3.1.9), encoded by HMPREF9597_RS01865. MetaNetX MNXR68768.
- Decanoyl-ACP (n-C10:0ACP) + proton + Malonyl-[acyl-carrier protein] → 3-Oxododecanoyl-[acyl-carrier protein] + acyl carrier protein + Carbon dioxide in the cytosol. 3-oxoacyl-[acyl-carrier-protein] synthase (n-C12:0) (EC 2.3.1.41), encoded by HMPREF9597_RS04705 and HMPREF9597_RS04715. MetaNetX MNXR81381.
- 3-Oxododecanoyl-[acyl-carrier protein] + proton + Nicotinamide adenine dinucleotide phosphate - reduced ⇌ (R)-3-Hydroxydodecanoyl-[acyl-carrier protein] + Nicotinamide adenine dinucleotide phosphate in the cytosol. 3-oxoacyl-[acyl-carrier-protein] reductase (n-C12:0) (EC 1.1.1.100), encoded by HMPREF9597_RS08170 or HMPREF9597_RS00705 or HMPREF9597_RS01870. MetaNetX MNXR68184.
- (R)-3-Hydroxydodecanoyl-[acyl-carrier protein] → Water + trans-Dodec-2-enoyl-[acyl-carrier protein] in the cytosol. 3-hydroxyacyl-[acyl-carrier-protein] dehydratase (n-C12:0) (EC 4.2.1.59), no gene assigned. MetaNetX MNXR68168.
- proton + Nicotinamide adenine dinucleotide - reduced + trans-Dodec-2-enoyl-[acyl-carrier protein] → Dodecanoyl-ACP (n-C12:0ACP) + Nicotinamide adenine dinucleotide in the cytosol. enoyl-[acyl-carrier-protein] reductase (NADH) (n-C12:0) (EC 1.3.1.9), encoded by HMPREF9597_RS01865. MetaNetX MNXR68770.
- Dodecanoyl-ACP (n-C12:0ACP) + proton + Malonyl-[acyl-carrier protein] → 3-Oxotetradecanoyl-[acyl-carrier protein] + acyl carrier protein + Carbon dioxide in the cytosol. 3-oxoacyl-[acyl-carrier-protein] synthase (n-C14:0) (EC 2.3.1.41), encoded by HMPREF9597_RS04705 and HMPREF9597_RS04715. MetaNetX MNXR81382.
- 3-Oxotetradecanoyl-[acyl-carrier protein] + proton + Nicotinamide adenine dinucleotide phosphate - reduced ⇌ (R)-3-Hydroxytetradecanoyl-[acyl-carrier protein] + Nicotinamide adenine dinucleotide phosphate in the cytosol. 3-oxoacyl-[acyl-carrier-protein] reductase (n-C14:0) (EC 1.1.1.100), encoded by HMPREF9597_RS01870 or HMPREF9597_RS00705 or HMPREF9597_RS08170. MetaNetX MNXR68185.
- (R)-3-Hydroxytetradecanoyl-[acyl-carrier protein] → Water + trans-Tetradec-2-enoyl-[acyl-carrier protein] in the cytosol. 3-hydroxyacyl-[acyl-carrier-protein] dehydratase (n-C14:0) (EC 4.2.1.59), no gene assigned. MetaNetX MNXR68170.
- proton + Nicotinamide adenine dinucleotide - reduced + trans-Tetradec-2-enoyl-[acyl-carrier protein] → Myristoyl-ACP (n-C14:0ACP) + Nicotinamide adenine dinucleotide in the cytosol. enoyl-[acyl-carrier-protein] reductase (NADH) (n-C14:0) (EC 1.3.1.9), encoded by HMPREF9597_RS01865. MetaNetX MNXR68773.
- proton + Malonyl-[acyl-carrier protein] + Myristoyl-ACP (n-C14:0ACP) → 3-Oxohexadecanoyl-[acyl-carrier protein] + acyl carrier protein + Carbon dioxide in the cytosol. 3-oxoacyl-[acyl-carrier-protein] synthase (n-C16:0) (EC 2.3.1.41), encoded by HMPREF9597_RS04705 and HMPREF9597_RS04715. MetaNetX MNXR81383.
- 3-Oxohexadecanoyl-[acyl-carrier protein] + proton + Nicotinamide adenine dinucleotide phosphate - reduced ⇌ R-3-hydroxypalmitoyl-[acyl-carrier protein] + Nicotinamide adenine dinucleotide phosphate in the cytosol. 3-oxoacyl-[acyl-carrier-protein] reductase (n-C16:0) (EC 1.1.1.100), encoded by HMPREF9597_RS08170 or HMPREF9597_RS00705 or HMPREF9597_RS01870. MetaNetX MNXR68186.
- R-3-hydroxypalmitoyl-[acyl-carrier protein] → Water + trans-Hexadec-2-enoyl-[acyl-carrier protein] in the cytosol. 3-hydroxyacyl-[acyl-carrier-protein] dehydratase (n-C16:0) (EC 4.2.1.59), no gene assigned. MetaNetX MNXR68172.
- proton + Nicotinamide adenine dinucleotide - reduced + trans-Hexadec-2-enoyl-[acyl-carrier protein] → Nicotinamide adenine dinucleotide + Palmitoyl-ACP (n-C16:0ACP) in the cytosol. enoyl-[acyl-carrier-protein] reductase (NADH) (n-C16:0) (EC 1.3.1.9), encoded by HMPREF9597_RS01865. MetaNetX MNXR74372.
- proton + Malonyl-[acyl-carrier protein] + Palmitoyl-ACP (n-C16:0ACP) → 3-Oxooctadecanoyl-[acyl-carrier protein] + acyl carrier protein + Carbon dioxide in the cytosol. 3-oxoacyl-[acyl-carrier-protein] synthase (n-C18:0) (EC 2.3.1.41), encoded by HMPREF9597_RS04715 and HMPREF9597_RS04705. MetaNetX MNXR79893.
- 3-Oxooctadecanoyl-[acyl-carrier protein] + proton + Nicotinamide adenine dinucleotide phosphate - reduced ⇌ (R)-3-Hydroxyoctadecanoyl-[acyl-carrier protein] + Nicotinamide adenine dinucleotide phosphate in the cytosol. 3-oxoacyl-[acyl-carrier-protein] reductase (n-C18:0) (EC 1.1.1.100), encoded by HMPREF9597_RS08170 or HMPREF9597_RS01870 or HMPREF9597_RS00705. MetaNetX MNXR27735.
- (R)-3-Hydroxyoctadecanoyl-[acyl-carrier protein] → Water + trans-octadec-2-enoyl-[acyl-carrier protein] in the cytosol. 3-hydroxyacyl-[acyl-carrier-protein] dehydratase (n-C18:0) (EC 4.2.1.59), no gene assigned. MetaNetX MNXR27736.
- proton + Nicotinamide adenine dinucleotide - reduced + trans-octadec-2-enoyl-[acyl-carrier protein] → Nicotinamide adenine dinucleotide + Octadecanoyl-ACP (n-C18:0ACP) in the cytosol. enoyl-[acyl-carrier-protein] reductase (NADH) (n-C18:0) (EC 1.3.1.9), encoded by HMPREF9597_RS01865. MetaNetX MNXR27738.

Subsystem: Fatty acid synthesis